One subsystem of NeL2_transposed_filled_constrained (YahyaFarooqi/AntiGEM), a genome-scale metabolic model of Bacillus subtilis subsp. subtilis str. 168: 3 reactions and 10 genes.
The model file names no subsystems; reactions are grouped by the subsystem or pathway that their identifiers have in BiGG, VMH, KEGG or MetaCyc, so a group may be only a fragment of its pathway.

1. Cytochrome c reductase  menaquinol 7 3 protons
   2 Ferricytochrome c C42H50FeN8O6S2 [cytosol] + H+ [cytosol] + Menaquinol 7 [cytosol] -> 2 Ferrocytochrome c C42H50FeN8O6S2 [cytosol] + 3 H+ [extracellular space] + Menaquinone 7 [cytosol]
   Genes: qcrA [BSU22560] and qcrB [BSU22550] and qcrC [BSU22540]

2. Cytochrome c oxidase  He   2, EC 1.9.3.1
   2 Ferrocytochrome c C42H50FeN8O6S2 [cytosol] + 6 H+ [cytosol] + 0.5 O2 [cytosol] -> 2 Ferricytochrome c C42H50FeN8O6S2 [cytosol] + H2O [cytosol] + 4 H+ [extracellular space]
   Genes: ctaC [BSU14890] and ctaD [BSU14900] and ctaE [BSU14910] and ctaF [BSU14920]

3. NADH dehydrogenase  Menaquinone 7  no proton
   H+ + Menaquinone 7 + NADH -> Menaquinol 7 + NAD+  (cytosol)
   Genes: yutJ [BSU32200] or ndh [BSU12290] or yumB [BSU32100]

Subsystem: Membrane bioenergetics